# Pantothenate and CoA biosynthesis - Thermotoga petrophila RKU-1
KEGG pathway tpt00770
Organism: Thermotoga petrophila RKU-1 (Prokaryotes > Bacteria > Thermotogota > Thermotoga)
Derived from the reference map by orthology, which does not show that the pathway is active here.
Class: Metabolism > Metabolism of cofactors and vitamins

## Coenzyme A biosynthesis, pantothenate => CoA (module M00120, complete in this genome)
Step 1: Pantothenate => D-4'-Phosphopantothenate. ATP + Pantothenate <=> ADP + D-4'-Phosphopantothenate (R03018, EC 2.7.1.33). Catalysed by type III pantothenate kinase: Tpet_0044.
Step 2: D-4'-Phosphopantothenate => (R)-4'-Phosphopantothenoyl-L-cysteine. CTP + D-4'-Phosphopantothenate + L-Cysteine <=> CMP + Diphosphate + (R)-4'-Phosphopantothenoyl-L-cysteine (R04231, EC 6.3.2.5). Catalysed by phosphopantothenoylcysteine decarboxylase / phosphopantothenate---cysteine ligase: Tpet_0983.
Step 3: (R)-4'-Phosphopantothenoyl-L-cysteine => Pantetheine 4'-phosphate. (R)-4'-Phosphopantothenoyl-L-cysteine <=> Pantetheine 4'-phosphate + CO2 (R03269, EC 4.1.1.36). Catalysed by phosphopantothenoylcysteine decarboxylase / phosphopantothenate---cysteine ligase: Tpet_0983.
Step 4: Pantetheine 4'-phosphate <=> Dephospho-CoA. ATP + Pantetheine 4'-phosphate <=> Diphosphate + Dephospho-CoA (R03035, EC 2.7.7.3). Catalysed by pantetheine-phosphate adenylyltransferase: Tpet_0188.
Step 5: Dephospho-CoA => CoA. ATP + Dephospho-CoA <=> ADP + CoA (R00130, EC 2.7.1.24). Catalysed by dephospho-CoA kinase: Tpet_1396.

## Pantothenate biosynthesis, valine/L-aspartate => pantothenate (module M00119, partly present)
Step 1: L-Valine <=> 3-Methyl-2-oxobutanoic acid. L-Valine + 2-Oxoglutarate <=> 3-Methyl-2-oxobutanoic acid + L-Glutamate (R01214, EC 2.6.1.42). Catalysed by branched-chain amino acid aminotransferase: Tpet_0096.
Step 2: 3-Methyl-2-oxobutanoic acid => 2-Dehydropantoate. 5,10-Methylenetetrahydrofolate + 3-Methyl-2-oxobutanoic acid + H2O <=> Tetrahydrofolate + 2-Dehydropantoate (R01226, EC 2.1.2.11). Catalysed by 3-methyl-2-oxobutanoate hydroxymethyltransferase: Tpet_1023.
Step 3: 2-Dehydropantoate <=> (R)-Pantoate. Reaction R02472. No gene is listed for this step.
Step 4: New starting compound: L-Aspartate => beta-Alanine. L-Aspartate <=> beta-Alanine + CO2 (R00489, EC 4.1.1.11). Catalysed by aspartate 1-decarboxylase: Tpet_1803.
Step 5: (R)-Pantoate + beta-Alanine => Pantothenate. ATP + (R)-Pantoate + beta-Alanine <=> AMP + Diphosphate + Pantothenate (R02473, EC 6.3.2.1). Catalysed by pantoate--beta-alanine ligase: Tpet_1667.

## Further reactions
- Pantetheine 4'-phosphate <=> Dephospho-CoA. Dephospho-CoA + H2O <=> Pantetheine 4'-phosphate + AMP (R03036, EC 3.6.1.9). Catalysed by nucleoside triphosphate diphosphatase: Tpet_0014.
- CoA + Apo-[acyl-carrier protein] => Acyl-carrier protein + Adenosine 3',5'-bisphosphate. CoA + Apo-[acyl-carrier protein] <=> Adenosine 3',5'-bisphosphate + Acyl-carrier protein (R01625, EC 2.7.8.7). Catalysed by holo-[acyl-carrier protein] synthase: Tpet_0238.
- Pyruvate => (S)-2-Acetolactate. (S)-2-Acetolactate + CO2 <=> 2 Pyruvate (R00226, EC 2.2.1.6). Catalysed by acetolactate synthase I/II/III large subunit: Tpet_0372; acetolactate synthase I/III small subunit: Tpet_0371.
- (S)-2-Acetolactate => (R)-2,3-Dihydroxy-3-methylbutanoate. (R)-2,3-Dihydroxy-3-methylbutanoate + NADP+ <=> (S)-2-Acetolactate + NADPH + H+ (R04439, EC 1.1.1.86). Catalysed by ketol-acid reductoisomerase: Tpet_0370.
- (R)-2,3-Dihydroxy-3-methylbutanoate => 3-Methyl-2-oxobutanoic acid. (R)-2,3-Dihydroxy-3-methylbutanoate <=> 3-Methyl-2-oxobutanoic acid + H2O (R04441, EC 4.2.1.9). Catalysed by dihydroxy-acid dehydratase: Tpet_0369.
- Pantetheine => Pantetheine 4'-phosphate. ATP + Pantetheine <=> ADP + Pantetheine 4'-phosphate (R02971, EC 2.7.1.33). Catalysed by type III pantothenate kinase: Tpet_0044.
- N-((R)-Pantothenoyl)-L-cysteine => (R)-4'-Phosphopantothenoyl-L-cysteine. ATP + N-((R)-Pantothenoyl)-L-cysteine <=> ADP + (R)-4'-Phosphopantothenoyl-L-cysteine (R04391, EC 2.7.1.33). Catalysed by type III pantothenate kinase: Tpet_0044.

## Modules complete in this genome
- Valine/isoleucine biosynthesis, pyruvate => valine / 2-oxobutanoate => isoleucine (M00019)
- Coenzyme A biosynthesis, pantothenate => CoA (M00120)
